Pathway: Sulfur relay system - Thermococcus sp. P6
KEGG pathway thy04122
Organism: Thermococcus sp. P6 (Prokaryotes > Archaea > Methanobacteriota > Thermococcus)
Genes are placed on KEGG's reference pathway by orthology. The organism may not use every step.
Class: Genetic Information Processing > Folding, sorting and degradation

[Interactions and regulation (reference wiring, genes placed by orthology)]
  A3L12_04625 [moaD]/A3L12_07850 [moaD]/A3L12_07980 [moaD] binds A3L12_04620 [moeB].
  A3L12_04625 [moaD]/A3L12_07850 [moaD]/A3L12_07980 [moaD] activates A3L12_04610 [MOCS2B].

[Genes]
  A3L12_04610: molybdenum cofactor biosynthesis protein MoaE [K03635; EC 2.8.1.12]
  A3L12_03760: cyclic pyranopterin phosphate synthase [K03639; EC 4.1.99.22]
  A3L12_04625: molybdopterin synthase sulfur carrier subunit [K03636]
  A3L12_07850: molybdopterin synthase sulfur carrier subunit [K03636]
  A3L12_07980: molybdopterin synthase sulfur carrier subunit [K03636]
  A3L12_04620: adenylyltransferase [K21029; EC 2.7.7.80]
  A3L12_07720: molybdenum cofactor biosynthesis protein MoaC [K03637; EC 4.6.1.17]
  A3L12_04855: molybdenum cofactor biosynthesis protein [K03638; EC 2.7.7.75]
  A3L12_06880: tRNA 4-thiouridine(8) synthase ThiI [K03151; EC 2.8.1.4]
  A3L12_01765: thiamine biosynthesis protein ThiS [K03154]
